Rectum.out.p_ctg.gfa.seq.fa.len.linear.fa.bin.313 (ParkinsonLab/ChickenGIT_modeling): (R)-cysteate degradation
Organism: an organism or community that the file does not name
7 reactions and 1 gene.

1. L-Aspartate:2-oxoglutarate aminotransferase, EC 2.6.1.1
   2-Oxoglutarate + L-Aspartate ⇌ L-Glutamate + Oxaloacetate  (cytosol)
   Genes: Rectum_out_p_ctg_gfa_seq_fa_len_linear_f_254563_255711

2. L-Phenylalanine:2-oxoglutarate aminotransferase, EC 2.6.1.1, 2.6.1.57, 2.6.1.27
   2-Oxoglutarate + L-Phenylalanine ⇌ L-Glutamate + Phenylpyruvate  (cytosol)
   Genes: Rectum_out_p_ctg_gfa_seq_fa_len_linear_f_254563_255711

3. L-Tyrosine:2-oxoglutarate aminotransferase, EC 2.6.1.1
   2-Oxoglutarate + L-Tyrosine ⇌ L-Glutamate + p-hydroxyphenylpyruvate  (cytosol)
   Genes: Rectum_out_p_ctg_gfa_seq_fa_len_linear_f_254563_255711

4. L-Cysteine:2-oxoglutarate aminotransferase, EC 2.6.1.1
   2-Oxoglutarate + L-Cysteine ⇌ L-Glutamate + Mercaptopyruvate  (cytosol)
   Genes: Rectum_out_p_ctg_gfa_seq_fa_len_linear_f_254563_255711

5. L-Cysteate:2-oxoglutarate aminotransferase, EC 2.6.1.1
   2-Oxoglutarate + L-Cysteate ⇌ L-Glutamate + 3-Sulfopyruvate  (cytosol)
   Genes: Rectum_out_p_ctg_gfa_seq_fa_len_linear_f_254563_255711

6. 3-Sulfino-L-alanine:2-oxoglutarate aminotransferase, EC 2.6.1.1
   2-Oxoglutarate + 3-Sulfinoalanine ⇌ L-Glutamate + 3-Sulfinopyruvate  (cytosol)
   Genes: Rectum_out_p_ctg_gfa_seq_fa_len_linear_f_254563_255711

7. L-erythro-4-Hydroxyglutamate:2-oxoglutarate aminotransferase, EC 2.6.1.1
   2-Oxoglutarate + (2S,4R)-2-amino-4-hydroxypentanedioate ⇌ L-Glutamate + (2R)-2-hydroxy-4-oxopentanedioate  (cytosol)
   Genes: Rectum_out_p_ctg_gfa_seq_fa_len_linear_f_254563_255711